Path2Models BMID000000140763: Carbon fixation pathways in prokaryotes
Organism: Salinispora arenicola (strain CNS-205)
31 reactions and 99 genes.
The model assigns no subsystems; reactions are grouped by the KEGG pathway of their KEGG reaction, so a group may be only a fragment of its pathway. Arrows are two-way because the pipeline did not curate directions.

1. Succinate:CoA ligase (ADP-forming), EC 6.2.1.4, 6.2.1.5
   ADP + phosphate + succinyl-CoA(5-) <-> CoA + succinate(2-) + ATP  (intracellular)
   Genes: Sare_4202 or Sare_4203

2. Succinate:(acceptor) oxidoreductase, EC 1.3.5.1, 1.3.99.1
   H(+) + succinate(2-) + FAD <-> H(+) + FADH2 + fumarate(2-)  (intracellular)
   Genes: Sare_1705 or Sare_1706 or Sare_1707 or Sare_4150 or Sare_4151

3. (S)-malate hydro-lyase (fumarate-forming), EC 4.2.1.2
   H2O + fumarate(2-) <-> (S)-malate  (intracellular)
   Genes: Sare_4674 or Sare_4675 or MetaCyc_GH66_4730_MONOMER

4. (S)-malate:NAD+ oxidoreductase, EC 1.1.1.299, 1.1.1.37, 1.1.1.38
   H(+) + NADH(2-) + oxaloacetate <-> NAD(+) + (S)-malate  (intracellular)
   Genes: Sare_4174 or MetaCyc_GH66_804_MONOMER or MetaCyc_GH66_4277_MONOMER

5. succinyl-CoA:malate CoA-transferase, EC 2.8.3.-
   succinyl-CoA(5-) + (S)-malate <-> (S)-malyl-CoA + succinate(2-)  (intracellular)
   Genes: Sare_4202 or Sare_4203

6. 5-methyltetrahydrofolate:NAD+ oxidoreductase, EC 1.5.1.20
   H(+) + NADH(2-) + (6R)-5,10-methylenetetrahydrofolate <-> 5-methyltetrahydrofolate(2-) + NAD(+)  (intracellular)
   Genes: Sare_3477 or MetaCyc_GH66_3514_MONOMER

7. (S)-3-Hydroxybutanoyl-CoA:NAD+ oxidoreductase, EC 1.1.1.157, 1.1.1.211, 1.1.1.35
   H(+) + NADH(2-) + acetoacetyl-CoA(4-) <-> (S)-3-hydroxybutanoyl-CoA(4-) + NAD(+)  (intracellular)
   Genes: Sare_0172 or Sare_4000 or Sare_4006

8. (S)-3-Hydroxybutanoyl-CoA hydro-lyase, EC 4.2.1.-, 4.2.1.116, 4.2.1.17, 4.2.1.55
   H2O + crotonoyl-CoA(4-) <-> (S)-3-hydroxybutanoyl-CoA(4-)  (intracellular)
   Genes: Sare_2803 or Sare_2815 or Sare_2837 or Sare_4961 or MetaCyc_GH66_177_MONOMER or MetaCyc_GH66_290_MONOMER or MetaCyc_GH66_665_MONOMER or MetaCyc_GH66_728_MONOMER or MetaCyc_GH66_1119_MONOMER or MetaCyc_GH66_2836_MONOMER or MetaCyc_GH66_2848_MONOMER or MetaCyc_GH66_2870_MONOMER or MetaCyc_GH66_3335_MONOMER or MetaCyc_GH66_3880_MONOMER or MetaCyc_GH66_5021_MONOMER

9. isocitrate hydro-lyase (cis-aconitate-forming), EC 4.2.1.3
   H2O + cis-aconitate(3-) <-> isocitrate(3-)  (intracellular)
   Genes: Sare_3289

10. Isocitrate:NADP+ oxidoreductase (decarboxylating), EC 1.1.1.42
   CO(2) + 2-oxoglutarate + NADPH <-> NADP(+) + isocitrate(3-)  (intracellular)
   Genes: Sare_4173

11. 3-oxopropanoate:NADP+ oxidoreductase (CoA-malonylating), EC 1.2.1.-, 1.2.1.18, 1.2.1.75
   H(+) + malonyl-CoA(5-) + NADPH <-> CoA + 3-oxopropanoate + NADP(+)  (intracellular)
   Genes: Sare_3214

12. 5,10-methylenetetrahydrofolate:NADP+ oxidoreductase, EC 1.5.1.5
   (6R)-5,10-methylenetetrahydrofolate + NADP(+) <-> (6R)-5,10-methenyltetrahydrofolate + NADPH  (intracellular)
   Genes: Sare_0067 or Sare_4175 or MetaCyc_GH66_71_MONOMER

13. 5,10-Methenyltetrahydrofolate 5-hydrolase (decyclizing), EC 3.5.4.9, 6.3.4.3
   H2O + (6R)-5,10-methenyltetrahydrofolate <-> H(+) + 10-formyltetrahydrofolate(2-)  (intracellular)
   Genes: Sare_0067 or Sare_4175 or MetaCyc_GH66_4225_MONOMER

14. Formate:tetrahydrofolate ligase (ADP-forming), EC 3.5.4.9, 6.3.4.3
   ATP + formate + (6S)-5,6,7,8-tetrahydrofolate <-> 10-formyltetrahydrofolate(2-) + ADP + phosphate  (intracellular)
   Genes: Sare_0565 or Sare_4197 or Sare_4198

15. citrate hydro-lyase (cis-aconitate-forming), EC 4.2.1.3, 4.2.1.4
   H2O + cis-aconitate(3-) <-> citrate  (intracellular)
   Genes: Sare_3289 or MetaCyc_GH66_3325_MONOMER

16. acetyl-CoA:oxaloacetate C-acetyltransferase [(pro-S)-carboxymethyl-forming, ADP-phosphorylating], EC 2.3.3.8, 4.1.3.6
   CoA + citrate + ATP <-> acetyl-CoA(4-) + oxaloacetate + ADP + phosphate  (intracellular)
   Genes: Sare_0511 or Sare_2284 or Sare_0669 or Sare_2921

17. Acetate:CoA ligase (AMP-forming), EC 6.2.1.1
   diphosphate(3-) + AMP + acetyl-CoA(4-) <-> CoA + acetate + ATP  (intracellular)
   Genes: Sare_4434 or MetaCyc_GH66_4488_MONOMER

18. ATP:acetate phosphotransferase, EC 2.7.2.1, 2.7.2.15
   acetyl phosphate(2-) + ADP <-> acetate + ATP  (intracellular)
   Genes: Sare_4073 or MetaCyc_GH66_4121_MONOMER

19. Acetyl-CoA:acetyl-CoA C-acetyltransferase, EC 2.3.1.16, 2.3.1.9
   CoA + acetoacetyl-CoA(4-) <-> 2 acetyl-CoA(4-)  (intracellular)
   Genes: Sare_0148 or Sare_0851 or Sare_1316 or Sare_2807 or Sare_2812 or Sare_2841 or Sare_3991

20. acetyl-CoA:phosphate acetyltransferase, EC 2.3.1.8
   CoA + acetyl phosphate(2-) <-> acetyl-CoA(4-) + phosphate  (intracellular)
   Genes: Sare_4072 or MetaCyc_GH66_2901_MONOMER or MetaCyc_GH66_4120_MONOMER

21. Acetyl-CoA:carbon-dioxide ligase (ADP-forming), EC 6.4.1.2
   H(+) + malonyl-CoA(5-) + ADP + phosphate <-> acetyl-CoA(4-) + ATP + bicarbonate  (intracellular)
   Genes: Sare_0031 or Sare_2687 or Sare_2688 or Sare_2689 or Sare_0792

22. Propanoyl-CoA:carbon-dioxide ligase (ADP-forming), EC 6.4.1.3
   H(+) + (S)-methylmalonyl-CoA(5-) + ADP + phosphate <-> ATP + bicarbonate + propionyl-CoA(4-)  (intracellular)
   Genes: Sare_0802 or Sare_4768

23. pyruvate:ferredoxin 2-oxidoreductase (CoA-acetylating), EC 1.2.7.-, 1.2.7.1
   H(+) + CO(2) + reduced ferredoxin + acetyl-CoA(4-) <-> CoA + oxidized ferredoxin + pyruvate  (intracellular)
   Genes: Sare_0107 or Sare_0108 or Sare_0109 or Sare_0782 or Sare_1114 or Sare_2238 or Sare_2239 or Sare_2240 or Sare_2669 or Sare_2670 or Sare_3551 or Sare_3613

24. 2-oxoglutarate:ferredoxin oxidoreductase (decarboxylating), EC 1.2.7.3
   2 H(+) + CO(2) + 2 reduced ferredoxin + succinyl-CoA(5-) <-> CoA + 2 oxidized ferredoxin + 2-oxoglutarate  (intracellular)
   Genes: Sare_0645 or Sare_0646 or Sare_0782 or Sare_3551 or Sare_3552 or Sare_4070

25. ATP:pyruvate,phosphate phosphotransferase, EC 2.7.9.1
   pyruvate + ATP + phosphate <-> H(+) + diphosphate(3-) + AMP + phosphoenolpyruvate  (intracellular)
   Genes: Sare_3806 or MetaCyc_GH66_4603_MONOMER or MetaCyc_GH66_3847_MONOMER

26. phosphate:oxaloacetate carboxy-lyase (adding phosphate;phosphoenolpyruvate-forming), EC 4.1.1.31
   H(+) + oxaloacetate + phosphate <-> CO(2) + H2O + phosphoenolpyruvate  (intracellular)
   Genes: Sare_0828 or Sare_0807

27. ATP:pyruvate,water phosphotransferase, EC 2.7.9.2
   H2O + pyruvate + ATP <-> 2 H(+) + AMP + phosphoenolpyruvate + phosphate  (intracellular)
   Genes: Sare_3009 or Sare_4547 or Sare_3385 or MetaCyc_GH66_3044_MONOMER

28. (3S)-citryl-CoA oxaloacetate-lyase (acetyl-CoA-forming), EC 4.1.3.34
   acetyl-CoA(4-) + oxaloacetate <-> (3S)-citryl-CoA(6-)  (intracellular)
   Genes: MetaCyc_GH66_680_MONOMER

29. (R)-Methylmalonyl-CoA CoA-carbonylmutase, EC 5.4.99.2
   succinyl-CoA(5-) <-> (R)-methylmalonyl-CoA(5-)  (intracellular)
   Genes: Sare_0776 or Sare_3989 or Sare_4204

30. Methylmalonyl-CoA epimerase, EC 5.1.99.1
   (R)-methylmalonyl-CoA(5-) <-> (S)-methylmalonyl-CoA(5-)  (intracellular)
   Genes: Sare_3993

31. 3-Hydroxypropionyl-CoA hydro-lyase, EC 4.2.1.116, 4.2.1.17
   H2O + acryloyl-CoA(4-) <-> 3-hydroxypropanoyl-CoA(4-)  (intracellular)
   Genes: Sare_2803 or Sare_2815 or Sare_2837 or Sare_4961

Genes: Sare_4434, MetaCyc_GH66_4488_MONOMER, Sare_0645, Sare_0646, Sare_0782, Sare_3551, Sare_3552, Sare_4070, Sare_4202, Sare_4203, Sare_4674, Sare_4675, MetaCyc_GH66_4730_MONOMER, Sare_3289, MetaCyc_GH66_3325_MONOMER, Sare_4174, MetaCyc_GH66_804_MONOMER, MetaCyc_GH66_4277_MONOMER, Sare_2803, Sare_2815, Sare_2837, Sare_4961, MetaCyc_GH66_177_MONOMER, MetaCyc_GH66_290_MONOMER, MetaCyc_GH66_665_MONOMER, MetaCyc_GH66_728_MONOMER, MetaCyc_GH66_1119_MONOMER, MetaCyc_GH66_2836_MONOMER, MetaCyc_GH66_2848_MONOMER, MetaCyc_GH66_2870_MONOMER, MetaCyc_GH66_3335_MONOMER, MetaCyc_GH66_3880_MONOMER, MetaCyc_GH66_5021_MONOMER, Sare_0148, Sare_0851, Sare_1316, Sare_2807, Sare_2812, Sare_2841, Sare_3991, Sare_0776, Sare_3989, Sare_4204, Sare_3993, Sare_0802, Sare_4768, Sare_4072, MetaCyc_GH66_2901_MONOMER, MetaCyc_GH66_4120_MONOMER, Sare_4073, MetaCyc_GH66_4121_MONOMER, Sare_4173, Sare_0828, Sare_0807, Sare_3806, MetaCyc_GH66_4603_MONOMER, MetaCyc_GH66_3847_MONOMER, Sare_3009, Sare_4547, Sare_3385, MetaCyc_GH66_3044_MONOMER, Sare_0031, Sare_2687, Sare_2688, Sare_2689, Sare_0792, Sare_3214, Sare_1705, Sare_1706, Sare_1707, Sare_4150, Sare_4151, Sare_3477, MetaCyc_GH66_3514_MONOMER, Sare_0067, Sare_4175, MetaCyc_GH66_4225_MONOMER, MetaCyc_GH66_71_MONOMER, Sare_0172, Sare_4000, Sare_4006, Sare_0565, Sare_4197, Sare_4198, Sare_0107, Sare_0108, Sare_0109, Sare_1114, Sare_2238, Sare_2239, Sare_2240, Sare_2669, Sare_2670, Sare_3613, Sare_0511, Sare_2284, Sare_0669, Sare_2921, MetaCyc_GH66_680_MONOMER